Reactions with no subsystem in Salmonella paratyphi B (strain ATCC BAA-1250 / SPB7) (part 3 of 6)
Subsystem of Path2Models BMID000000142156, a genome-scale metabolic model of Salmonella paratyphi B (strain ATCC BAA-1250 / SPB7). It holds 889 reactions and 584 genes.

288. diphosphate phosphohydrolase, EC 3.6.1.1
   H(+) + 2 phosphate <=> diphosphate(3-) + H2O  (intracellular)
   Genes: MetaCyc_GH9O_5544_MONOMER

289. MNXR20434_i, EC 2.7.7.42
   ATP + a glutamine synthase <=> diphosphate(3-) + adenylyl-glutamine synthase  (intracellular)
   Genes: MetaCyc_GH9O_3986_MONOMER

290. MNXR62077_i, EC 6.2.1.17
   diphosphate(3-) + AMP + propanoyl-CoA <=> CoA + ATP + propionate  (intracellular)
   Genes: MetaCyc_GH9O_3218_MONOMER

291. MNXR63654_i
   H(+) + CoA + ATP + NADPH + 3-hydroxypropanoate <=> diphosphate(3-) + AMP + H2O + NADP(+) + propanoyl-CoA  (intracellular)
   Genes: MetaCyc_GH9O_3218_MONOMER

292. MNXR63834_i, EC 2.3.1.176
   CoA + 3α,7α-dihydroxy-24-oxo-5β-cholestanoyl CoA <=> chenodeoxycholoyl-CoA + propanoyl-CoA  (intracellular)
   Genes: MetaCyc_GH9O_576_MONOMER or MetaCyc_GH9O_4928_MONOMER

293. MNXR61505_i, EC 2.3.1.176
   CoA + 3alpha,7alpha,12alpha-trihydroxy-24-oxo-5beta-cholestan-26-oyl-CoA(4-) <=> choloyl-CoA + propanoyl-CoA  (intracellular)
   Genes: MetaCyc_GH9O_576_MONOMER or MetaCyc_GH9O_4928_MONOMER

294. MNXR62082_i, EC 2.3.1.-
   phosphate + propanoyl-CoA <=> CoA + propanoyl phosphate  (intracellular)
   Genes: MetaCyc_GH9O_1055_MONOMER

295. MNXR61478_i, EC 2.3.3.5
   H2O + oxaloacetate + propanoyl-CoA <=> H(+) + CoA + (2S,3S)-2-methylcitrate(3-)  (intracellular)
   Genes: MetaCyc_GH9O_3220_MONOMER

296. MNXR34061_i, EC 4.2.1.117
   H2O + trans-2-methylaconitate <=> (2S,3S)-2-methylcitrate(3-)  (intracellular)
   Genes: MetaCyc_GH9O_3219_MONOMER

297. MNXR33677_i, EC 4.2.1.79
   (Z)-but-2-ene-1,2,3-tricarboxylate + H2O <=> (2S,3S)-2-methylcitrate(3-)  (intracellular)
   Genes: MetaCyc_GH9O_3219_MONOMER

298. MNXR63690_i, EC 1.3.1.84
   H(+) + NADPH + acryloyl-CoA(4-) <=> NADP(+) + propanoyl-CoA  (intracellular)
   Genes: MetaCyc_GH9O_3218_MONOMER

299. MNXR61996_i, EC 2.3.1.-
   formate + propanoyl-CoA <=> CoA + 2-oxobutanoate  (intracellular)
   Genes: MetaCyc_GH9O_4034_MONOMER

300. MNXR62625_i, EC 2.3.1.9
   CoA + β-ketovaleryl-CoA <=> acetyl-CoA(4-) + propanoyl-CoA  (intracellular)
   Genes: MetaCyc_GH9O_3749_MONOMER

301. MNXR62028_i, EC 2.3.1.9
   CoA + 2-methylacetoacetyl-CoA(4-) <=> acetyl-CoA(4-) + propanoyl-CoA  (intracellular)
   Genes: MetaCyc_GH9O_3749_MONOMER

302. MNXR62675_i, EC 1.2.1.-
   H(+) + NADH(2-) + propanoyl-CoA <=> CoA + NAD(+) + propanal  (intracellular)
   Genes: MetaCyc_GH9O_1051_MONOMER

303. MNXR22689_i, EC 1.1.1.1
   H(+) + NADH(2-) + 3-indoleglycolaldehyde <=> NAD(+) + indole-3-glycol  (intracellular)
   Genes: MetaCyc_GH9O_1491_MONOMER or MetaCyc_GH9O_1728_MONOMER or MetaCyc_GH9O_2684_MONOMER

304. (S)-3-methyl-2-oxopentanoate:NAD+ 2-oxidoreductase (CoA-methylbutanoylating), EC 1.2.1.-, 1.2.1.25
   CoA + (S)-3-methyl-2-oxovalerate + NAD(+) <=> NADH(2-) + CO(2) + 2-methylbutanoyl-CoA  (intracellular)
   Genes: MetaCyc_GH9O_191_MONOMER

305. MNXR37192_i, EC 2.3.1.168
   2-methylbutanoyl-CoA + an [apo BCAA dehydrogenase E2 protein] N6-dihydrolipoyl-L-lysine <=> [lipoamide acyltransferase] N6-S-[2-methylbutanoyl]dihydrolipoyl-L-lysine + CoA  (intracellular)

306. MNXR20554_i, EC 1.2.4.4
   (S)-3-methyl-2-oxovalerate + an [apo BCAA dehydrogenase E2 protein] N6-lipoyl-L-lysine <=> [lipoamide acyltransferase] N6-S-[2-methylbutanoyl]dihydrolipoyl-L-lysine + CO(2)  (intracellular)

307. MNXR62335_i, EC 1.1.5.6
   H(+) + an electron-transfer-related quinone + formate <=> CO(2) + an electron-transfer-related quinol  (intracellular)
   Genes: MetaCyc_GH9O_1727_MONOMER

308. MNXR49244_i, EC 1.1.5.-
   pyruvate + an electron-transfer-related quinol <=> an electron-transfer-related quinone + (R)-lactate  (intracellular)
   Genes: MetaCyc_GH9O_850_MONOMER or MetaCyc_GH9O_1622_MONOMER

309. MNXR49238_i, EC 1.4.5.-
   NH4(+) + pyruvate + an electron-transfer-related quinol <=> D-alanine zwitterion + H2O + an electron-transfer-related quinone  (intracellular)

310. MNXR62325_i, EC 1.4.5.1
   H2O + an electron-transfer-related quinone + a D-amino acid <=> NH4(+) + a 2-oxocarboxylate + an electron-transfer-related quinol  (intracellular)
   Genes: MetaCyc_GH9O_1414_MONOMER

311. MNXR49865_i, EC 1.1.5.3
   glycerone phosphate + an electron-transfer-related quinol <=> an electron-transfer-related quinone + sn-glycerol 3-phosphate(2-)  (intracellular)
   Genes: MetaCyc_GH9O_696_MONOMER or MetaCyc_GH9O_697_MONOMER or MetaCyc_GH9O_698_MONOMER or MetaCyc_GH9O_4370_MONOMER

312. MNXR62064_i, EC 2.7.8.20
   an MDO-6-(glycerophospho)-D-glucose + 1,2-diacyl-sn-glycerol <=> an MDO-O-glucose + sn-glycerol 3-phosphate(2-)  (intracellular)
   Genes: MetaCyc_GH9O_5703_MONOMER

313. RXN-13805
   hexadecanedioyl-CoA: C37H60N7O19P3S + sn-glycerol 3-phosphate(2-) <=> CoA + 1-C16:0-DCA-2-LPA: C19H35O9P  (intracellular)
   Genes: MetaCyc_GH9O_3992_MONOMER or MetaCyc_GH9O_5207_MONOMER

314. MNXR55516_i, EC 1.1.5.3, 1.1.99.5
   Ubiquinone-8 + sn-glycerol 3-phosphate(2-) <=> ubiquinol-8 + glycerone phosphate  (intracellular)
   Genes: MetaCyc_GH9O_696_MONOMER or MetaCyc_GH9O_697_MONOMER or MetaCyc_GH9O_698_MONOMER or MetaCyc_GH9O_4370_MONOMER

315. acyl-ACP:sn-glycerol-3-phosphate 1-O-acyltransferase, EC 2.3.1.15
   sn-glycerol 3-phosphate(2-) + acyl-[acyl-carrier protein] <=> 1-acyl-sn-glycerol 3-phosphate + holo-[acyl-carrier protein]  (intracellular)
   Genes: MetaCyc_GH9O_3992_MONOMER or MetaCyc_GH9O_5207_MONOMER

316. acyl-ACP:1-acyl-sn-glycerol-3-phosphate 2-O-acyltransferase, EC 2.3.1.51
   a 1,2-diacylglycerol-3-phosphate + holo-[acyl-carrier protein] <=> 1-acyl-sn-glycerol 3-phosphate + acyl-[acyl-carrier protein]  (intracellular)

317. RXN-13835
   acyl-[acyl-carrier protein] + a reduced flavodoxin + dioxygen <=> a 7-hydroxy-long-chain acyl-[acp]: + an oxidized flavodoxin + H2O  (intracellular)

318. MNXR24365_i
   H2O + dATP + an oxidized flavodoxin <=> ATP + a reduced flavodoxin  (intracellular)

319. MNXR24366_i
   H2O + dGTP(3-) + an oxidized flavodoxin <=> a reduced flavodoxin + GTP  (intracellular)

320. MNXR62120_i
   H2O + 2'-deoxyribonucleoside triphosphate + an oxidized flavodoxin <=> a reduced flavodoxin + ribonucleoside triphosphate  (intracellular)
   Genes: MetaCyc_GH9O_5592_MONOMER

321. RXN-13837
   7-oxoheptanoyl-[acyl-carrier-protein]: + an oxidized flavodoxin + H2O <=> a pimelyl-[acp] + a reduced flavodoxin + H(+)  (intracellular)

322. RXN-13834
   acyl-[acyl-carrier protein] + 2 a reduced flavodoxin + 3 dioxygen <=> a pimelyl-[acp] + an n-alkanal + 2 an oxidized flavodoxin + 3 H2O + H(+)  (intracellular)

323. RXN-13991
   a 7,8-dihydroxy-long-chain acyl-[acp]: + dioxygen + a reduced flavodoxin <=> 7-oxoheptanoyl-[acyl-carrier-protein]: + an n-alkanal + 2 H2O + an oxidized flavodoxin  (intracellular)

324. RXN-13836
   a 7-hydroxy-long-chain acyl-[acp]: + a reduced flavodoxin + dioxygen <=> a 7,8-dihydroxy-long-chain acyl-[acp]: + an oxidized flavodoxin + H2O  (intracellular)

325. MNXR24363_i
   H2O + dCTP(3-) + an oxidized flavodoxin <=> a reduced flavodoxin + CTP(3-)  (intracellular)

326. MNXR24364_i
   H2O + an oxidized flavodoxin + dUTP(3-) <=> UTP (3-) + a reduced flavodoxin  (intracellular)

327. MNXR24870_i, EC 2.7.7.59
   diphosphate(3-) + a uridylylated PII protein <=> a PII protein + UTP (3-)  (intracellular)
   Genes: MetaCyc_GH9O_272_MONOMER

328. MNXR14429_i, EC 3.1.3.2, 3.6.1.29, 3.6.1.5
   H(+) + 2 H(+) + UMP(2-) + 2 phosphate <=> UTP (3-) + 2 H2O  (intracellular)

329. MNXR9881_i, EC 3.6.1.5
   2 H2O + CTP(3-) <=> H(+) + 2 H(+) + CMP + 2 phosphate  (intracellular)

330. MNXR14612_i, EC 2.7.7.48, 2.7.7.6
   diphosphate(3-) + RNA <=> RNA + ribonucleoside triphosphate  (intracellular)
   Genes: MetaCyc_GH9O_4246_MONOMER or MetaCyc_GH9O_5131_MONOMER or MetaCyc_GH9O_5132_MONOMER

331. MNXR17217_i, EC 2.7.7.56, 2.7.7.8
   RNA + ribonucleoside diphosphate <=> RNA + phosphate  (intracellular)
   Genes: MetaCyc_GH9O_4083_MONOMER or MetaCyc_GH9O_3989_MONOMER

332. MNXR61660_i, EC 3.1.27.1, 3.1.27.5
   RNA + H2O <=> a 3' phosphooligonucleotide + nucleoside 3'-phosphate  (intracellular)
   Genes: MetaCyc_GH9O_666_MONOMER or MetaCyc_GH9O_1884_MONOMER or MetaCyc_GH9O_2936_MONOMER or MetaCyc_GH9O_4188_MONOMER

333. 3'-Ribonucleotide phosphohydrolase, EC 3.1.3.31, 3.1.3.6
   H2O + nucleoside 3'-phosphate <=> ribonucleoside + phosphate  (intracellular)
   Genes: MetaCyc_GH9O_5530_MONOMER

334. Nucleotide phosphohydrolase, EC 3.1.3.31
   H2O + a nucleotide <=> ribonucleoside + phosphate  (intracellular)
   Genes: MetaCyc_GH9O_5725_MONOMER

335. 5'-ribonucleotide phosphohydrolase, EC 3.1.3.31, 3.1.3.5
   H2O + a nucleoside monophosphate <=> ribonucleoside + phosphate  (intracellular)
   Genes: MetaCyc_GH9O_2858_MONOMER or MetaCyc_GH9O_3066_MONOMER

336. Nucleoside-2',3'-cyclic-phosphate 3'-nucleotidohydrolase, EC 3.1.4.16
   H2O + a nucleoside 2',3'-cyclic phosphate <=> H(+) + nucleoside 3'-phosphate  (intracellular)
   Genes: MetaCyc_GH9O_3989_MONOMER or MetaCyc_GH9O_5530_MONOMER

337. MNXR36946_i, EC 3.6.1.19
   H2O + ribonucleoside triphosphate <=> H(+) + diphosphate(3-) + a nucleoside monophosphate  (intracellular)
   Genes: MetaCyc_GH9O_170_MONOMER or MetaCyc_GH9O_3658_MONOMER

338. MNXR61637_i, EC 3.1.11.6
   H2O + single-stranded DNA <=> a single-stranded oligodeoxyribonucleotide + a nucleoside monophosphate  (intracellular)
   Genes: MetaCyc_GH9O_431_MONOMER or MetaCyc_GH9O_3152_MONOMER

339. MNXR36846_i, EC 3.1.11.2
   DNA <=> DNA + a nucleoside monophosphate  (intracellular)
   Genes: MetaCyc_GH9O_2039_MONOMER

340. MNXR61670_i, EC 3.1.4.1
   H2O + oligonucleotide <=> a nucleoside monophosphate + oligonucleotide  (intracellular)
   Genes: MetaCyc_GH9O_966_MONOMER

341. MNXR61634_i, EC 3.1.11.1
   H2O + DNA <=> DNA + a nucleoside monophosphate  (intracellular)
   Genes: MetaCyc_GH9O_966_MONOMER

342. MNXR37998_i, EC 3.1.13.1
   a tRNA precursor with a 5' extension and a long 3' trailer <=> a tRNA precursor with a 5' extension and a short 3' extension + a nucleoside monophosphate  (intracellular)
   Genes: MetaCyc_GH9O_666_MONOMER or MetaCyc_GH9O_1550_MONOMER or MetaCyc_GH9O_1884_MONOMER or MetaCyc_GH9O_4188_MONOMER

343. MNXR24313_i, EC 3.1.26.12
   a polycistronic tRNA precursor <=> a tRNA precursor with a 5' extension and a short 3' extension + a polycistronic tRNA precursor  (intracellular)
   Genes: MetaCyc_GH9O_666_MONOMER or MetaCyc_GH9O_1884_MONOMER or MetaCyc_GH9O_2337_MONOMER or MetaCyc_GH9O_4188_MONOMER

344. MNXR24306_i, EC 3.1.26.12
   a polycistronic tRNA precursor <=> a polycistronic tRNA precursor + a tRNA precursor with a 5' extension and a long 3' trailer  (intracellular)
   Genes: MetaCyc_GH9O_666_MONOMER or MetaCyc_GH9O_1884_MONOMER or MetaCyc_GH9O_2337_MONOMER or MetaCyc_GH9O_4188_MONOMER

345. MNXR36848_i, EC 3.1.13.1
   a nucleoside monophosphate <=> RNase II degradation substrate mRNA  (intracellular)
   Genes: MetaCyc_GH9O_666_MONOMER or MetaCyc_GH9O_1550_MONOMER or MetaCyc_GH9O_1884_MONOMER or MetaCyc_GH9O_4188_MONOMER

346. MNXR61738_i, EC 3.2.2.21
   DNA + an alkylated nucleobase <=> an alkylated DNA + H2O  (intracellular)
   Genes: MetaCyc_GH9O_900_MONOMER

347. GTP:GTP guanylyltransferase, EC 2.7.7.65
   2 diphosphate(3-) + c-di-GMP(2-) <=> 2 GTP  (intracellular)
   Genes: MetaCyc_GH9O_3198_MONOMER

348. MNXR63935_i, EC 2.5.1.75
   Dimethylallyl diphosphate + polynucleotide <=> diphosphate(3-) + a tRNA containing N6-dimethylallyladenosine  (intracellular)
   Genes: MetaCyc_GH9O_5482_MONOMER

349. MNXR62670_i, EC 6.2.1.3
   2 H(+) + 3-oxocholest-4-en-26-oate + CoA + ATP <=> diphosphate(3-) + AMP + 3-oxocholest-4-en-26-oyl-CoA  (intracellular)
   Genes: MetaCyc_GH9O_1395_MONOMER

350. MNXR22341_i, EC 6.2.1.3
   diphosphate(3-) + AMP + 3-[(3aS,4S,7aS)-7a-methyl-1,5-dioxo-octahydro-1H-inden-4-yl]propanoyl-CoA <=> CoA + ATP + 9,17-dioxo-1,2,3,4,10,19-hexanorandrostan-5-oate  (intracellular)
   Genes: MetaCyc_GH9O_1395_MONOMER

351. RXN66-484
   pristanate + CoA + ATP <=> pristanoyl-CoA + diphosphate(3-) + AMP  (intracellular)
   Genes: MetaCyc_GH9O_1395_MONOMER

352. RXN66-480
   phytenate: C20H37O2 + ATP + CoA <=> phytenoyl-CoA: C41H68N7O17P3S + AMP + diphosphate(3-)  (intracellular)
   Genes: MetaCyc_GH9O_1395_MONOMER

353. MNXR64149_i, EC 6.2.1.-
   diphosphate(3-) + AMP + a straight chain 2,3,4-saturated fatty acyl CoA <=> CoA + ATP + a straight chain 2,3,4-saturated fatty acid  (intracellular)
   Genes: MetaCyc_GH9O_1395_MONOMER

354. MNXR2010_i, EC 6.2.1.3
   diphosphate(3-) + AMP + oleoyl-CoA(4-) <=> CoA + ATP + oleate  (intracellular)
   Genes: MetaCyc_GH9O_1395_MONOMER

355. MNXR22988_i, EC 6.2.1.3
   diphosphate(3-) + AMP + acyl-CoA <=> CoA + ATP + oleate  (intracellular)
   Genes: MetaCyc_GH9O_1395_MONOMER

356. MNXR2041_i, EC 6.2.1.2, 6.2.1.3
   diphosphate(3-) + AMP + octanoyl-CoA(4-) <=> CoA + ATP + octanoate  (intracellular)
   Genes: MetaCyc_GH9O_1395_MONOMER

357. MNXR37668_i, EC 6.2.1.20
   ATP + octanoate + holo-[acyl-carrier protein] <=> diphosphate(3-) + AMP + an octanoyl-[acp]  (intracellular)
   Genes: MetaCyc_GH9O_3736_MONOMER

358. MNXR37882_i, EC 2.3.1.41
   CO(2) + a 3-oxo-decanoyl-[acp] + holo-[acyl-carrier protein] <=> an octanoyl-[acp] + a malonyl-[acp]  (intracellular)

359. MNXR63989_i, EC 2.3.1.181
   an octanoyl-[acp] + lipoylprotein <=> a [lipoyl-carrier protein] N6-octanoyl-L-lysine + holo-[acyl-carrier protein]  (intracellular)
   Genes: MetaCyc_GH9O_2911_MONOMER

360. MNXR63877_i
   ATP + octanoate + lipoylprotein <=> diphosphate(3-) + AMP + a [lipoyl-carrier protein] N6-octanoyl-L-lysine  (intracellular)

361. MNXR63990_i, EC 2.8.1.8
   2 5'-deoxyadenosine + 2 L-methionine zwitterion + a [lipoyl-carrier protein] N6-lipoyl-L-lysine <=> 2 S-adenosyl-L-methionine + a [lipoyl-carrier protein] N6-octanoyl-L-lysine + 2 hydrogen sulfide  (intracellular)
   Genes: MetaCyc_GH9O_2915_MONOMER

362. MNXR62408_i, EC 2.1.1.185
   H(+) + 2-O-methylguanosine2251 in 23S rRNA + S-adenosyl-L-homocysteine <=> guanosine2251 in 23S rRNA + S-adenosyl-L-methionine  (intracellular)
   Genes: MetaCyc_GH9O_5492_MONOMER

363. S-adenosyl-L-methionine:uroporphyrinogen-III C-methyltransferase, EC 2.1.1.107
   H(+) + S-adenosyl-L-homocysteine + precorrin-1(8-) <=> S-adenosyl-L-methionine + uroporphyrinogen III(8-)  (intracellular)
   Genes: MetaCyc_GH9O_4317_MONOMER or MetaCyc_GH9O_4874_MONOMER

364. MNXR6043_i, EC 2.1.1.107
   S-adenosyl-L-homocysteine + precorrin-2(7-) <=> S-adenosyl-L-methionine + precorrin-1(8-)  (intracellular)
   Genes: MetaCyc_GH9O_4874_MONOMER

365. MNXR5286_i, EC 2.1.1.107
   H(+) + 2 S-adenosyl-L-homocysteine + precorrin-2(7-) <=> 2 S-adenosyl-L-methionine + uroporphyrinogen III(8-)  (intracellular)
   Genes: MetaCyc_GH9O_4874_MONOMER

366. S-adenosyl-L-methionine:tRNA 5-methylaminomethyl-2-thiouridine methyltransferase, EC 2.1.1.61
   H(+) + S-adenosyl-L-homocysteine + tRNA containing 5-methylaminomethyl-2-thiouridylate <=> S-adenosyl-L-methionine + a tRNA containing 5-aminomethyl-2-thiouridine  (intracellular)
   Genes: MetaCyc_GH9O_589_MONOMER

367. MNXR57386_i, EC 2.1.1.171
   H(+) + N2-methylguanine966 in 16S rRNA + S-adenosyl-L-homocysteine <=> guanine966 in 16S rRNA + S-adenosyl-L-methionine  (intracellular)
   Genes: MetaCyc_GH9O_4426_MONOMER

368. MNXR24845_i, EC 2.1.1.33
   S-adenosyl-L-homocysteine + N7-methylguanine46 in tRNA <=> guanine46 in tRNA + S-adenosyl-L-methionine  (intracellular)
   Genes: MetaCyc_GH9O_3865_MONOMER

369. MNXR63937_i
   S-adenosyl-L-homocysteine + a protein containing methylthiolated aspartate <=> S-adenosyl-L-methionine + protein polypeptide chain  (intracellular)
   Genes: MetaCyc_GH9O_2642_MONOMER

370. MNXR61742_i, EC 3.4.11.15, 3.4.11.20, 3.4.11.21, 3.4.11.3, 3.4.11.6, 3.4.18.1, 3.4.21.-, 3.4.21.1, 3.4.21.10, 3.4.21.100, 3.4.21.102, 3.4.21.103, 3.4.21.106, 3.4.21.107, 3.4.21.108, 3.4.21.109, 3.4.21.112, 3.4.21.117, 3.4.21.118, 3.4.21.12, 3.4.21.19, 3.4.21.2, 3.4.21.20, 3.4.21.25, 3.4.21.26, 3.4.21.3, 3.4.21.34, 3.4.21.35, 3.4.21.36, 3.4.21.37, 3.4.21.39, 3.4.21.4, 3.4.21.48, 3.4.21.49, 3.4.21.50, 3.4.21.53, 3.4.21.57, 3.4.21.59, 3.4.21.61, 3.4.21.62, 3.4.21.63, 3.4.21.64, 3.4.21.65, 3.4.21.66, 3.4.21.67, 3.4.21.70, 3.4.21.71, 3.4.21.76, 3.4.21.78, 3.4.21.79, 3.4.21.80, 3.4.21.81, 3.4.21.82, 3.4.21.90, 3.4.21.91, 3.4.21.92, 3.4.21.93, 3.4.21.94, 3.4.21.96, 3.4.21.97, 3.4.21.99, 3.4.22.1, 3.4.22.10, 3.4.22.15, 3.4.22.16, 3.4.22.2, 3.4.22.25, 3.4.22.27, 3.4.22.3, 3.4.22.30, 3.4.22.31, 3.4.22.32, 3.4.22.33, 3.4.22.34, 3.4.22.35, 3.4.22.37, 3.4.22.38, 3.4.22.39, 3.4.22.41, 3.4.22.42, 3.4.22.43, 3.4.22.44, 3.4.22.46, 3.4.22.47, 3.4.22.48, 3.4.22.50, 3.4.22.51, 3.4.22.52, 3.4.22.6, 3.4.22.67, 3.4.22.7, 3.4.22.8, 3.4.23.1, 3.4.23.12, 3.4.23.16, 3.4.23.18, 3.4.23.19, 3.4.23.2, 3.4.23.20, 3.4.23.21, 3.4.23.22, 3.4.23.23, 3.4.23.24, 3.4.23.25, 3.4.23.26, 3.4.23.28, 3.4.23.29, 3.4.23.3, 3.4.23.30, 3.4.23.31, 3.4.23.32, 3.4.23.34, 3.4.23.40, 3.4.23.41, 3.4.23.42, 3.4.23.44, 3.4.23.47, 3.4.23.49, 3.4.23.5, 3.4.24.1, 3.4.24.11, 3.4.24.12, 3.4.24.15, 3.4.24.17, 3.4.24.18, 3.4.24.20, 3.4.24.21, 3.4.24.22, 3.4.24.23, 3.4.24.24, 3.4.24.25, 3.4.24.26, 3.4.24.27, 3.4.24.28, 3.4.24.29, 3.4.24.30, 3.4.24.31, 3.4.24.33, 3.4.24.34, 3.4.24.35, 3.4.24.36, 3.4.24.37, 3.4.24.38, 3.4.24.39, 3.4.24.40, 3.4.24.41, 3.4.24.42, 3.4.24.43, 3.4.24.44, 3.4.24.45, 3.4.24.46, 3.4.24.47, 3.4.24.48, 3.4.24.49, 3.4.24.50, 3.4.24.51, 3.4.24.52, 3.4.24.53, 3.4.24.54, 3.4.24.6, 3.4.24.60, 3.4.24.61, 3.4.24.62, 3.4.24.63, 3.4.24.65, 3.4.24.66, 3.4.24.67, 3.4.24.69, 3.4.24.72, 3.4.24.73, 3.4.24.74, 3.4.24.78, 3.4.24.81, 3.4.24.83, 3.4.24.85, 3.4.25.1, 5.3.4.1
   protein polypeptide chain <=> a peptide  (intracellular)
   Genes: MetaCyc_GH9O_4106_MONOMER or MetaCyc_GH9O_3119_MONOMER or MetaCyc_GH9O_396_MONOMER or MetaCyc_GH9O_4368_MONOMER or MetaCyc_GH9O_568_MONOMER or MetaCyc_GH9O_887_MONOMER or MetaCyc_GH9O_1288_MONOMER or MetaCyc_GH9O_1526_MONOMER or MetaCyc_GH9O_2045_MONOMER or MetaCyc_GH9O_4075_MONOMER or MetaCyc_GH9O_4186_MONOMER or MetaCyc_GH9O_2485_MONOMER

371. MNXR61756_i, EC 3.4.14.2, 3.4.14.4, 3.4.15.1, 3.4.15.4, 3.4.15.5
   H2O + oligopeptide <=> a peptide + dipeptide  (intracellular)
   Genes: MetaCyc_GH9O_1794_MONOMER

372. MNXR61746_i, EC 3.4.11.4
   H2O + tripeptide <=> an L-amino acid + dipeptide  (intracellular)
   Genes: MetaCyc_GH9O_2284_MONOMER

373. MNXR36926_i, EC 3.4.13.9
   L-proline + an L-amino acid <=> a dipeptide with proline at carboxy terminal + H2O  (intracellular)
   Genes: MetaCyc_GH9O_4930_MONOMER

374. MNXR37938_i, EC 3.4.19.-
   aspartate(1-) + an L-amino acid <=> β-aspartyl dipeptide + H2O  (intracellular)
   Genes: MetaCyc_GH9O_5666_MONOMER

375. MNXR61739_i, EC 3.4.11.1, 3.4.11.14, 3.4.11.16, 3.4.11.9, 3.4.16.5, 3.4.17.1, 3.4.17.18, 3.4.17.19
   H2O + a peptide <=> an L-amino acid + a peptide  (intracellular)
   Genes: MetaCyc_GH9O_5624_MONOMER or MetaCyc_GH9O_3801_MONOMER

376. MNXR61958_i, EC 2.3.2.2
   5-L-glutamyl amino acid + a peptide <=> a (5-L-glutamyl)-L-peptide + an L-amino acid  (intracellular)
   Genes: MetaCyc_GH9O_4401_MONOMER

377. MNXR61741_i, EC 3.4.11.-, 3.4.11.13, 3.4.11.22, 3.4.11.23
   H2O + protein polypeptide chain <=> an L-amino acid + a peptide  (intracellular)
   Genes: MetaCyc_GH9O_396_MONOMER

378. MNXR61806_i, EC 3.4.24.32, 3.5.1.28
   H2O + peptidoglycan <=> N-acetylmuramate + a peptide  (intracellular)
   Genes: MetaCyc_GH9O_502_MONOMER or MetaCyc_GH9O_3511_MONOMER or MetaCyc_GH9O_3713_MONOMER or MetaCyc_GH9O_5480_MONOMER

379. MNXR61783_i, EC 3.4.21.83, 3.4.24.16, 3.4.24.70
   oligopeptide <=> a peptide  (intracellular)
   Genes: MetaCyc_GH9O_4451_MONOMER or MetaCyc_GH9O_568_MONOMER or MetaCyc_GH9O_887_MONOMER or MetaCyc_GH9O_1288_MONOMER or MetaCyc_GH9O_1526_MONOMER or MetaCyc_GH9O_2045_MONOMER or MetaCyc_GH9O_4075_MONOMER or MetaCyc_GH9O_4186_MONOMER

380. MNXR61786_i, EC 3.4.21.89
   H2O + a peptide with a leader sequence <=> a leader sequence + a peptide  (intracellular)
   Genes: MetaCyc_GH9O_343_MONOMER

381. MNXR61744_i, EC 3.4.11.18
   H2O + a protein with N-terminal methionine <=> L-methionine zwitterion + a peptide  (intracellular)
   Genes: MetaCyc_GH9O_274_MONOMER

382. MNXR57577_i, EC 4.1.99.17
   3 H(+) + 5'-deoxyadenosine + formate + L-methionine zwitterion + 4-amino-2-methyl-5-phosphonatomethylpyrimidine(2-) + carbon monoxide <=> S-adenosyl-L-methionine + 5-amino-1-(5-phosphonato-D-ribosyl)imidazol-3-ium  (intracellular)
   Genes: MetaCyc_GH9O_5143_MONOMER

383. MNXR57392_i, EC 2.1.1.178
   H(+) + 5-methylcytosine1407 in 16S rRNA + S-adenosyl-L-homocysteine <=> cytosine1407 in 16S rRNA + S-adenosyl-L-methionine  (intracellular)
   Genes: MetaCyc_GH9O_1357_MONOMER

384. MNXR1632_i, EC 2.1.1.64
   H(+) + S-adenosyl-L-homocysteine + ubiquinol-8 <=> S-adenosyl-L-methionine + 3-demethylubiquinol-8  (intracellular)
   Genes: MetaCyc_GH9O_708_MONOMER

385. MNXR61903_i, EC 2.1.1.80
   S-adenosyl-L-methionine + peptidyl-glutamate <=> a protein-L-glutamate--O5-methyl-ester + S-adenosyl-L-homocysteine  (intracellular)
   Genes: MetaCyc_GH9O_1240_MONOMER

386. MNXR62022_i, EC 3.1.1.61
   methanol + peptidyl-glutamate <=> a protein-L-glutamate--O5-methyl-ester + H2O  (intracellular)
   Genes: MetaCyc_GH9O_1241_MONOMER

387. RXN-13826
   precorrin-7: C44H52N4O14 + S-adenosyl-L-methionine <=> precorrin-8X(7-) + S-adenosyl-L-homocysteine + 2 H(+)  (intracellular)

388. RXN-13824
   precorrin-6B + S-adenosyl-L-methionine <=> precorrin-7: C44H52N4O14 + S-adenosyl-L-homocysteine + CO(2) + 3 H(+)  (intracellular)

389. MNXR4115_i, EC 2.1.1.130
   H(+) + precorrin-3A(7-) + S-adenosyl-L-homocysteine <=> S-adenosyl-L-methionine + precorrin-2(7-)  (intracellular)

390. MNXR63613_i, EC 4.99.1.3
   4 H(+) + cobalt-precorrin-2 <=> precorrin-2(7-) + Co(2+)  (intracellular)
   Genes: MetaCyc_GH9O_1078_MONOMER

391. MNXR61936_i, EC 1.3.1.76
   2 H(+) + NADH(2-) + sirohydrochlorin <=> H(+) + precorrin-2(7-) + NAD(+)  (intracellular)
   Genes: MetaCyc_GH9O_4317_MONOMER

392. MNXR61443_i, EC 1.1.1.178
   H(+) + NADH(2-) + 2-methylacetoacetyl-CoA(4-) <=> 2-methyl-3-hydroxybutyryl-CoA + NAD(+)  (intracellular)

393. MNXR64201_i, EC 4.2.1.17
   H2O + 2-methylbut-2-enoyl-CoA <=> 2-methyl-3-hydroxybutyryl-CoA  (intracellular)

394. MNXR22890_i, EC 1.1.1.1
   H(+) + NADH(2-) + isobutyraldehyde <=> isobutanol + NAD(+)  (intracellular)
   Genes: MetaCyc_GH9O_1491_MONOMER or MetaCyc_GH9O_1728_MONOMER or MetaCyc_GH9O_2684_MONOMER

395. RXN0-7024
   (-)-ureidoglycolate + NAD(+) <=> oxalurate + NADH(2-) + H(+)  (intracellular)
   Genes: MetaCyc_GH9O_3029_MONOMER

396. MNXR22908_i, EC 1.1.1.1
   H(+) + NADH(2-) + 2-methylbutanal <=> 2-methylbutan-1-ol + NAD(+)  (intracellular)
   Genes: MetaCyc_GH9O_1491_MONOMER or MetaCyc_GH9O_1728_MONOMER or MetaCyc_GH9O_2684_MONOMER

397. MNXR64215_i, EC 1.1.1.-
   H2O + 2 NAD(+) + UDP-N-acetyl-alpha-D-mannosamine <=> 3 H(+) + 2 NADH(2-) + UDP-N-acetyl-beta-D-mannosaminouronate  (intracellular)
   Genes: MetaCyc_GH9O_4856_MONOMER

398. MNXR56888_i, EC 2.4.1.180
   H(+) + UDP + beta-D-ManNAcA-(1->4)-alpha-D-GlcNAc-1-diphospho-ditrans,octacis-undecaprenol <=> N-acetyl-D-glucosaminyldiphospho-ditrans,octacis-undecaprenol + UDP-N-acetyl-beta-D-mannosaminouronate  (intracellular)
   Genes: MetaCyc_GH9O_4864_MONOMER

399. UDP-N-acetyl-D-glucosamine:undecaprenyl-phosphate N-acetyl-D-glucosamine phosphotransferase, EC 2.7.8.33
   UDP-N-acetyl-alpha-D-glucosamine(2-) + ditrans,octacis-undecaprenyl phosphate <=> N-acetyl-D-glucosaminyldiphospho-ditrans,octacis-undecaprenol + UMP(2-)  (intracellular)
   Genes: MetaCyc_GH9O_4853_MONOMER

400. MNXR37391_i, EC 2.7.8.13
   ditrans,octacis-undecaprenyl phosphate + UDP-N-acetylmuramoyl-L-alanyl-γ-D-glutamyl-L-lysyl-D-alanine <=> N-acetylmuramoyl-L-alanyl-γ-D-glutamyl-L-lysyl- D-alanyl-diphosphoundecaprenol + UMP(2-)  (intracellular)
   Genes: MetaCyc_GH9O_158_MONOMER

401. MNXR62354_i, EC 2.4.1.227
   H(+) + N-acetylmuramoyl-L-alanyl-D-glutamyl-L-lysyl-D-alanine-diphosphoundecaprenyl-N-acetylglucosamine + UDP <=> N-acetylmuramoyl-L-alanyl-γ-D-glutamyl-L-lysyl- D-alanyl-diphosphoundecaprenol + UDP-N-acetyl-alpha-D-glucosamine(2-)  (intracellular)
   Genes: MetaCyc_GH9O_161_MONOMER

402. MNXR62270_i, EC 2.4.1.227
   H(+) + N-acetylglucosamine--N-acetylmuramyl-(pentapeptide) pyrophosphoryl-decaprenol + UDP <=> N-acetylmuramoyl-pentapeptide-diphospho-decaprenol + UDP-N-acetyl-alpha-D-glucosamine(2-)  (intracellular)
   Genes: MetaCyc_GH9O_161_MONOMER

403. MNXR62269_i, EC 2.7.8.-
   UDP-N-acetylmuramoyl-L-alanyl-D-glutamyl-6-carboxy-L-lysyl-D-alanyl-D-alanine + trans,octacis-decaprenyl phosphate <=> N-acetylmuramoyl-pentapeptide-diphospho-decaprenol + UMP(2-)  (intracellular)
   Genes: MetaCyc_GH9O_158_MONOMER

404. MNXR36198_i, EC 2.7.8.13
   UDP-N-acetylmuramoyl-L-alanyl-gamma-D-glutamyl-L-lysyl-D-alanyl-D-alanine(3-) + ditrans,octacis-undecaprenyl phosphate <=> undecaprenyldiphosphonato-N-acetylmuramoyl-L-alanyl-D-gamma-glutamyl-L-lysyl-D-alanyl-D-alanine + UMP(2-)  (intracellular)
   Genes: MetaCyc_GH9O_158_MONOMER

405. RXN-14025
   UMP(2-) + H2O <=> uridine + phosphate  (intracellular)
   Genes: MetaCyc_GH9O_3066_MONOMER

406. MNXR64216_i, EC 3.6.1.45
   H2O + UDP-sugar <=> 2 H(+) + alpha-D-hexose 1-phosphate(2-) + UMP(2-)  (intracellular)
   Genes: MetaCyc_GH9O_3066_MONOMER

407. MNXR38095_i, EC 2.3.1.129
   UDP-N-acetyl-alpha-D-glucosamine(2-) + an (3R)-3-hydroxymyristoyl-[acp] <=> UDP-3-O-[(3R)-3-hydroxytetradecanoyl]-N-acetyl-alpha-D-glucosamine + holo-[acyl-carrier protein]  (intracellular)
   Genes: MetaCyc_GH9O_291_MONOMER

408. MNXR37479_i
   intracellular S0 + holo-[acyl-carrier protein] <=> a perthiol + intracellular S0  (intracellular)

409. MNXR37480_i
   a DsrEFH complex + a perthiol <=> [DsrEFH complex] persulfide + holo-[acyl-carrier protein]  (intracellular)

410. MNXR21810_i
   a DsrEFH complex + [DsrC] persulfide <=> [DsrEFH complex] persulfide + a DsrC sulfur carrier protein  (intracellular)

411. MNXR21792_i
   a DsrC protein with an intramolecular disulfide bond <=> a DsrC sulfur carrier protein  (intracellular)

412. MNXR21790_i, EC 1.8.99.1
   3 H2O + [DsrC] persulfide <=> HSO(3)(-) + a DsrC sulfur carrier protein  (intracellular)
   Genes: MetaCyc_GH9O_3647_MONOMER or MetaCyc_GH9O_3648_MONOMER

413. MNXR23192_i
   H(+) + HSO(3)(-) <=> HSO(3)(-)  (intracellular)

414. MNXR21811_i, EC 1.8.99.1
   3 H2O + [DsrC] persulfide <=> HSO(3)(-) + a DsrC protein with an intramolecular disulfide bond  (intracellular)
   Genes: MetaCyc_GH9O_3647_MONOMER or MetaCyc_GH9O_3648_MONOMER

415. MNXR37478_i
   a DsrC protein with an intramolecular disulfide bond + hydrogen sulfide <=> [DsrC] persulfide  (intracellular)

416. MNXR37931_i
   a cis-Δ3-decenoyl-[acp] + a malonyl-[acp] <=> a 3-oxo-cis-Δ5-dodecenoyl-[acp] + CO(2) + holo-[acyl-carrier protein]  (intracellular)
   Genes: MetaCyc_GH9O_590_MONOMER

417. MNXR24130_i, EC 1.1.1.100
   H(+) + a 3-oxo-cis-Δ5-dodecenoyl-[acp] + NADPH <=> a 3R-hydroxy cis Δ5-dodecenoyl-[acp] + NADP(+)  (intracellular)
   Genes: MetaCyc_GH9O_2325_MONOMER

418. MNXR24131_i, EC 4.2.1.59
   a trans-Δ3-cis-Δ5-dodecenoyl-[acp] + H2O <=> a 3R-hydroxy cis Δ5-dodecenoyl-[acp]  (intracellular)

419. MNXR64024_i, EC 1.1.1.100
   H(+) + a cis,cis-delta5,23-3-oxo-C42:2-[acp] + NADPH <=> a cis,cis-delta5,23-3-hydroxyC42:2-[acp] + NADP(+)  (intracellular)
   Genes: MetaCyc_GH9O_2325_MONOMER

420. MNXR64017_i, EC 1.1.1.100
   H(+) + a cis,cis-delta15,33-3-oxo-C52:2-[acp] + NADPH <=> a cis,cis-delta15,33-3-hydroxy C52:2-[acp] + NADP(+)  (intracellular)
   Genes: MetaCyc_GH9O_2325_MONOMER

421. MNXR23932_i, EC 1.1.1.100
   H(+) + a 3-oxo-stearoyl-[acp] + NADPH <=> a (R)-3-hydroxystearoyl-[acp] + NADP(+)  (intracellular)
   Genes: MetaCyc_GH9O_2325_MONOMER

422. MNXR64080_i, EC 1.1.1.100
   H(+) + a cis-delta5-3-oxo-C24:1-[acp] + NADPH <=> a cis-delta5-3-hydroxyC24:1-[acp] + NADP(+)  (intracellular)
   Genes: MetaCyc_GH9O_2325_MONOMER